One subsystem of AGORA2 Streptococcus pneumoniae GA14688, a genome-scale metabolic model of Streptococcus pneumoniae GA14688, version 2.01: 92 reactions and 3 genes.

1. 10-methyl-undecanoyl-ACPmalonyl-[acyl-carrier-protein] C-acyltransferase (decarboxylating), EC 2.3.1.41
   10-methyl-undecanoyl-ACP + H+ + Malonyl-[acyl-carrier protein] => 12-methyl-3-oxo-tridecanoyl-ACP + acyl carrier protein + CO2  (cytosol)
   Genes: CN70_RS05325 and CN70_RS05350

2. 12-methyl-3-oxo-tridecanoyl-ACPNADP+ oxidoreductase, EC 1.1.1.100
   12-methyl-3-oxo-tridecanoyl-ACP + H+ + NADPH <=> 12-methyl-3-hydroxy-tridecanoyl-ACP + NADP+  (cytosol)
   Genes: CN70_RS05345

3. 12-methyl-tridecanoyl-ACPmalonyl-[acyl-carrier-protein] C-acyltransferase (decarboxylating), EC 2.3.1.41
   12-methyl-tridecanoyl-ACP + H+ + Malonyl-[acyl-carrier protein] => 14-methyl-3-oxo-pentadecanoyl-ACP + acyl carrier protein + CO2  (cytosol)
   Genes: CN70_RS05350 and CN70_RS05325

4. 14-methyl-3-oxo-pentadecanoyl-ACPNADP+ oxidoreductase, EC 1.1.1.100
   14-methyl-3-oxo-pentadecanoyl-ACP + H+ + NADPH <=> 14-methyl-3-hydroxy-pentadecanoyl-ACP + NADP+  (cytosol)
   Genes: CN70_RS05345

5. 2-methylpropionyl-ACPmalonyl-[acyl-carrier-protein] C-acyltransferase (decarboxylating), EC 2.3.1.41
   2-methylpropionyl-ACP,isobutyryl-ACP + H+ + Malonyl-[acyl-carrier protein] => 4-methyl-3-oxo-pentanoyl-ACP + acyl carrier protein + CO2  (cytosol)
   Genes: CN70_RS05325 and CN70_RS05350

6. 4-methyl-3-oxo-pentanoyl-ACPNADP+ oxidoreductase, EC 1.1.1.100
   4-methyl-3-oxo-pentanoyl-ACP + H+ + NADPH <=> 4-methyl-3-hydroxy-pentanoyl-ACP + NADP+  (cytosol)
   Genes: CN70_RS05345

7. 3-methylbutanoyl-ACPmalonyl-[acyl-carrier-protein] C-acyltransferase (decarboxylating), EC 2.3.1.41
   3-methylbutanoyl-ACP,isovaleryl-ACP + H+ + Malonyl-[acyl-carrier protein] => 5-methyl-3-oxo-hexanoyl-ACP + acyl carrier protein + CO2  (cytosol)
   Genes: CN70_RS05350 and CN70_RS05325

8. 5-methyl-3-oxo-hexanoyl-ACPNADP+ oxidoreductase, EC 1.1.1.100
   5-methyl-3-oxo-hexanoyl-ACP + H+ + NADPH <=> 5-methyl-3-hydroxy-hexanoyl-ACP + NADP+  (cytosol)
   Genes: CN70_RS05345

9. 5-methyl-3-hydroxy-hexanoyl-ACP hydro-lyase, EC 4.2.1.59
   5-methyl-3-hydroxy-hexanoyl-ACP => 5-methyl-trans-hex-2-enoyl-ACP + H2O  (cytosol)

10. 5mthex2eACP[c][e]:nad[c]P+ oxidoreductase (A-specific), EC 1.3.1.10
   5-methyl-trans-hex-2-enoyl-ACP + H+ + NADPH => 5-methyl-hexanoyl-ACP + NADP+  (cytosol)

11. 5-methyl-hexanoyl-ACPmalonyl-[acyl-carrier-protein] C-acyltransferase (decarboxylating), EC 2.3.1.41
   5-methyl-hexanoyl-ACP + H+ + Malonyl-[acyl-carrier protein] => 7-methyl-3-oxo-octanoyl-ACP + acyl carrier protein + CO2  (cytosol)
   Genes: CN70_RS05350 and CN70_RS05325

12. 7-methyl-3-oxo-octanoyl-ACPNADP+ oxidoreductase, EC 1.1.1.100
   7-methyl-3-oxo-octanoyl-ACP + H+ + NADPH <=> 7-methyl-3-hydroxy-octanoyl-ACP + NADP+  (cytosol)
   Genes: CN70_RS05345

13. 7-methyl-3-hydroxy-octanoyl-ACP hydro-lyase, EC 4.2.1.59
   7-methyl-3-hydroxy-octanoyl-ACP => 7-methyl-trans-oct-2-enoyl-ACP + H2O  (cytosol)

14. 7mtoct2eACP[c][e]:nad[c]P+ oxidoreductase (A-specific), EC 1.3.1.10
   7-methyl-trans-oct-2-enoyl-ACP + H+ + NADPH => 7-methyl-octanoyl-ACP + NADP+  (cytosol)

15. 7-methyl-octanoyl-ACPmalonyl-[acyl-carrier-protein] C-acyltransferase (decarboxylating), EC 2.3.1.41
   7-methyl-octanoyl-ACP + H+ + Malonyl-[acyl-carrier protein] => 9-methyl-3-oxo-decanoyl-ACP + acyl carrier protein + CO2  (cytosol)
   Genes: CN70_RS05350 and CN70_RS05325

16. 9-methyl-3-oxo-decanoyl-ACPNADP+ oxidoreductase, EC 1.1.1.100
   9-methyl-3-oxo-decanoyl-ACP + H+ + NADPH <=> 9-methyl-3-hydroxy-decanoyl-ACP + NADP+  (cytosol)
   Genes: CN70_RS05345

17. 9-methyl-3-hydroxy-decanoyl-ACP hydro-lyase, EC 4.2.1.59
   9-methyl-3-hydroxy-decanoyl-ACP => 9-methyl-trans-dec-2-enoyl-ACP + H2O  (cytosol)

18. 9-methyl-trans-dec-2-enoyl-ACPNAD+ oxidoreductase (A-specific), EC 1.3.1.9
   9-methyl-trans-dec-2-enoyl-ACP + H+ + NADH => 9-methyl-decanoyl-ACP + NAD+  (cytosol)

19. 9-methyl-decanoyl-ACPmalonyl-[acyl-carrier-protein] C-acyltransferase (decarboxylating), EC 2.3.1.41
   9-methyl-decanoyl-ACP + H+ + Malonyl-[acyl-carrier protein] => 11-methyl-3-oxo-dodecanoyl-ACP + acyl carrier protein + CO2  (cytosol)
   Genes: CN70_RS05325 and CN70_RS05350

20. 11-methyl-3-oxo-dodecanoyl-ACPNADP+ oxidoreductase, EC 1.1.1.100
   11-methyl-3-oxo-dodecanoyl-ACP + H+ + NADPH <=> 11-methyl-3-hydroxy-dodecanoyl-ACP + NADP+  (cytosol)
   Genes: CN70_RS05345

21. 11-methyl-3-hydroxy-dodecanoyl-ACP hydro-lyase, EC 4.2.1.59
   11-methyl-3-hydroxy-dodecanoyl-ACP => 11-methyl-trans-dodec-2-enoyl-ACP + H2O  (cytosol)

22. 11-methyl-trans-dodec-2-enoyl-ACPNAD+ oxidoreductase (A-specific), EC 1.3.1.9
   11-methyl-trans-dodec-2-enoyl-ACP + H+ + NADH => 11-methyl-dodecanoyl-ACP + NAD+  (cytosol)

23. 11-methyl-dodecanoyl-ACPmalonyl-[acyl-carrier-protein] C-acyltransferase (decarboxylating), EC 2.3.1.41
   11-methyl-dodecanoyl-ACP + H+ + Malonyl-[acyl-carrier protein] => 13-methyl-3-oxo-tetra-decanoyl-ACP + acyl carrier protein + CO2  (cytosol)
   Genes: CN70_RS05325 and CN70_RS05350

24. 13-methyl-3-oxo-tetra-decanoyl-ACPNADP+ oxidoreductase, EC 1.1.1.100
   13-methyl-3-oxo-tetra-decanoyl-ACP + H+ + NADPH <=> 13-methyl-3-hydroxy-tetra-decanoyl-ACP + NADP+  (cytosol)
   Genes: CN70_RS05345

25. 13-methyl-3-hydroxy-tetra-decanoyl-ACP hydro-lyase, EC 4.2.1.59
   13-methyl-3-hydroxy-tetra-decanoyl-ACP => 13-methyl-trans-tetra-dec-2-enoyl-ACP + H2O  (cytosol)

26. 13-methyl-trans-tetra-dec-2-enoyl-ACPNAD+ oxidoreductase (A-specific), EC 1.3.1.9
   13-methyl-trans-tetra-dec-2-enoyl-ACP + H+ + NADH => 13-methyl-tetra-decanoyl-ACP + NAD+  (cytosol)

27. 13-methyl-tetra-decanoyl-ACPmalonyl-[acyl-carrier-protein] C-acyltransferase (decarboxylating), EC 2.3.1.41
   13-methyl-tetra-decanoyl-ACP + H+ + Malonyl-[acyl-carrier protein] => 15-methyl-3-oxo-hexa-decanoyl-ACP + acyl carrier protein + CO2  (cytosol)
   Genes: CN70_RS05325 and CN70_RS05350

28. 15-methyl-3-oxo-hexa-decanoyl-ACPNADP+ oxidoreductase, EC 1.1.1.100
   15-methyl-3-oxo-hexa-decanoyl-ACP + H+ + NADPH <=> 15-methyl-3-hydroxy-hexa-decanoyl-ACP + NADP+  (cytosol)
   Genes: CN70_RS05345

29. 15-methyl-3-hydroxy-hexa-decanoyl-ACP hydro-lyase, EC 4.2.1.59
   15-methyl-3-hydroxy-hexa-decanoyl-ACP => 15-methyl-trans-hexa-dec-2-enoyl-ACP + H2O  (cytosol)

30. 15mtpalm2eACP[c][e]:nad[c]P+ oxidoreductase (A-specific), EC 1.3.1.10
   15-methyl-trans-hexa-dec-2-enoyl-ACP + H+ + NADPH => 15-methyl-hexa-decanoyl-ACP + NADP+  (cytosol)

31. 4-methyl-3-oxo-hexanoyl-ACPmalonyl-[acyl-carrier-protein] C-acyltransferase (decarboxylating), EC 2.3.1.41
   2-methylbutanoyl-ACP,2-methylbutyryl-ACP + H+ + Malonyl-[acyl-carrier protein] => 4-methyl-3-oxo-hexanoyl-ACP + acyl carrier protein + CO2  (cytosol)
   Genes: CN70_RS05350 and CN70_RS05325

32. 4-methyl-3-oxo-hexanoyl-ACPNADP+ oxidoreductase, EC 1.1.1.100
   4-methyl-3-oxo-hexanoyl-ACP + H+ + NADPH <=> 4-methyl-3-hydroxy-hexanoyl-ACP + NADP+  (cytosol)
   Genes: CN70_RS05345

33. 4-methyl-3-hydroxy-hexanoyl-ACP hydro-lyase, EC 4.2.1.59
   4-methyl-3-hydroxy-hexanoyl-ACP => 4-methyl-trans-hex-2-enoyl-ACP + H2O  (cytosol)

34. 4mthex2eACP[c][e]:nad[c]P+ oxidoreductase (A-specific), EC 1.3.1.10
   4-methyl-trans-hex-2-enoyl-ACP + H+ + NADPH => 4-methyl-hexanoyl-ACP + NADP+  (cytosol)

35. 4-methyl-hexanoyl-ACPmalonyl-[acyl-carrier-protein] C-acyltransferase (decarboxylating), EC 2.3.1.41
   4-methyl-hexanoyl-ACP + H+ + Malonyl-[acyl-carrier protein] => 6-methyl-3-oxo-octanoyl-ACP + acyl carrier protein + CO2  (cytosol)
   Genes: CN70_RS05325 and CN70_RS05350

36. 6-methyl-3-oxo-octanoyl-ACPNADP+ oxidoreductase, EC 1.1.1.100
   6-methyl-3-oxo-octanoyl-ACP + H+ + NADPH <=> 6-methyl-3-hydroxy-octanoyl-ACP + NADP+  (cytosol)
   Genes: CN70_RS05345

37. 6-methyl-3-hydroxy-octanoyl-ACP hydro-lyase, EC 4.2.1.59
   6-methyl-3-hydroxy-octanoyl-ACP => 6-methyl-trans-oct-2-enoyl-ACP + H2O  (cytosol)

38. 6-methyl-trans-oct-2-enoyl-ACPNAD+ oxidoreductase (A-specific), EC 1.3.1.9
   6-methyl-trans-oct-2-enoyl-ACP + H+ + NADH => 6-methyl-octanoyl-ACP + NAD+  (cytosol)

39. 6-methyl-octanoyl-ACPmalonyl-[acyl-carrier-protein] C-acyltransferase (decarboxylating), EC 2.3.1.41
   6-methyl-octanoyl-ACP + H+ + Malonyl-[acyl-carrier protein] => 8-methyl-3-oxo-decanoyl-ACP + acyl carrier protein + CO2  (cytosol)
   Genes: CN70_RS05325 and CN70_RS05350

40. 8-methyl-3-oxo-decanoyl-ACPNADP+ oxidoreductase, EC 1.1.1.100
   8-methyl-3-oxo-decanoyl-ACP + H+ + NADPH <=> 8-methyl-3-hydroxy-decanoyl-ACP + NADP+  (cytosol)
   Genes: CN70_RS05345

41. 8-methyl-3-hydroxy-decanoyl-ACP hydro-lyase, EC 4.2.1.59
   8-methyl-3-hydroxy-decanoyl-ACP => 8-methyl-trans-dec-2-enoyl-ACP + H2O  (cytosol)

42. 8-methyl-trans-dec-2-enoyl-ACPNAD+ oxidoreductase (A-specific), EC 1.3.1.9
   8-methyl-trans-dec-2-enoyl-ACP + H+ + NADH => 8-methyl-decanoyl-ACP + NAD+  (cytosol)

43. 8-methyl-decanoyl-ACPmalonyl-[acyl-carrier-protein] C-acyltransferase (decarboxylating), EC 2.3.1.41
   8-methyl-decanoyl-ACP + H+ + Malonyl-[acyl-carrier protein] => 10-methyl-3-oxo-dodecanoyl-ACP + acyl carrier protein + CO2  (cytosol)
   Genes: CN70_RS05325 and CN70_RS05350

44. 10-methyl-3-oxo-dodecanoyl-ACPNADP+ oxidoreductase, EC 1.1.1.100
   10-methyl-3-oxo-dodecanoyl-ACP + H+ + NADPH <=> 10-methyl-3-hydroxy-dodecanoyl-ACP + NADP+  (cytosol)
   Genes: CN70_RS05345

45. 10-methyl-3-hydroxy-dodecanoyl-ACP hydro-lyase, EC 4.2.1.59
   10-methyl-3-hydroxy-dodecanoyl-ACP => 10-methyl-trans-dodec-2-enoyl-ACP + H2O  (cytosol)

46. 10mtddec2eACP[c][e]:nad[c]P+ oxidoreductase (A-specific), EC 1.3.1.10
   10-methyl-trans-dodec-2-enoyl-ACP + H+ + NADPH => 10-methyl-dodecanoyl-ACP + NADP+  (cytosol)

47. 10-methyl-dodecanoyl-ACPmalonyl-[acyl-carrier-protein] C-acyltransferase (decarboxylating), EC 2.3.1.41
   10-methyl-dodecanoyl-ACP + H+ + Malonyl-[acyl-carrier protein] => 12-methyl-3-oxo-tetra-decanoyl-ACP + acyl carrier protein + CO2  (cytosol)
   Genes: CN70_RS05325 and CN70_RS05350

48. 12-methyl-3-oxo-tetra-decanoyl-ACPNADP+ oxidoreductase, EC 1.1.1.100
   12-methyl-3-oxo-tetra-decanoyl-ACP + H+ + NADPH <=> 12-methyl-3-hydroxy-tetra-decanoyl-ACP + NADP+  (cytosol)
   Genes: CN70_RS05345

49. 12-methyl-3-hydroxy-tetra-decanoyl-ACP hydro-lyase, EC 4.2.1.59
   12-methyl-3-hydroxy-tetra-decanoyl-ACP => 12-methyl-trans-tetra-dec-2-enoyl-ACP + H2O  (cytosol)

50. 12-methyl-trans-tetra-dec-2-enoyl-ACPNAD+ oxidoreductase (A-specific), EC 1.3.1.9
   12-methyl-trans-tetra-dec-2-enoyl-ACP + H+ + NADH => 12-methyl-tetra-decanoyl-ACP + NAD+  (cytosol)

51. 12-methyl-tetra-decanoyl-ACPmalonyl-[acyl-carrier-protein] C-acyltransferase (decarboxylating), EC 2.3.1.41
   12-methyl-tetra-decanoyl-ACP + H+ + Malonyl-[acyl-carrier protein] => 14-methyl-3-oxo-hexa-decanoyl-ACP + acyl carrier protein + CO2  (cytosol)
   Genes: CN70_RS05325 and CN70_RS05350

52. 14-methyl-3-oxo-hexa-decanoyl-ACPNADP+ oxidoreductase, EC 1.1.1.100
   14-methyl-3-oxo-hexa-decanoyl-ACP + H+ + NADPH <=> 14-methyl-3-hydroxy-hexa-decanoyl-ACP + NADP+  (cytosol)
   Genes: CN70_RS05345

53. 14-methyl-3-hydroxy-hexa-decanoyl-ACP hydro-lyase, EC 4.2.1.59
   14-methyl-3-hydroxy-hexa-decanoyl-ACP => 14-methyl-trans-hexa-dec-2-enoyl-ACP + H2O  (cytosol)

54. 14mtpalm2eACP[c][e]:nad[c]P+ oxidoreductase (A-specific), EC 1.3.1.10
   14-methyl-trans-hexa-dec-2-enoyl-ACP + H+ + NADPH => 14-methyl-hexa-decanoyl-ACP + NADP+  (cytosol)

55. 4-methyl-pentanoyl-ACPmalonyl-[acyl-carrier-protein] C-acyltransferase (decarboxylating), EC 2.3.1.41
   4-methyl-pentanoyl-ACP + H+ + Malonyl-[acyl-carrier protein] => 6-methyl-3-oxo-heptanoyl-ACP + acyl carrier protein + CO2  (cytosol)
   Genes: CN70_RS05325 and CN70_RS05350

56. 6-methyl-3-oxo-heptanoyl-ACPNADP+ oxidoreductase, EC 1.1.1.100
   6-methyl-3-oxo-heptanoyl-ACP + H+ + NADPH <=> 6-methyl-3-hydroxy-heptanoyl-ACP + NADP+  (cytosol)
   Genes: CN70_RS05345

57. 6-methyl-heptanoyl-ACPmalonyl-[acyl-carrier-protein] C-acyltransferase (decarboxylating), EC 2.3.1.41
   6-methyl-heptanoyl-ACP + H+ + Malonyl-[acyl-carrier protein] => 8-methyl-3-oxo-nonanoyl-ACP + acyl carrier protein + CO2  (cytosol)
   Genes: CN70_RS05350 and CN70_RS05325

58. 8-methyl-3-oxo-nonanoyl-ACPNADP+ oxidoreductase, EC 1.1.1.100
   8-methyl-3-oxo-nonanoyl-ACP + H+ + NADPH <=> 8-methyl-3-hydroxy-nonanoyl-ACP + NADP+  (cytosol)
   Genes: CN70_RS05345

59. 8-methyl-nonanoyl-ACPmalonyl-[acyl-carrier-protein] C-acyltransferase (decarboxylating), EC 2.3.1.41
   8-methyl-nonanoyl-ACP + H+ + Malonyl-[acyl-carrier protein] => 10-methyl-3-oxo-undecanoyl-ACP + acyl carrier protein + CO2  (cytosol)
   Genes: CN70_RS05325 and CN70_RS05350

60. 10-methyl-3-oxo-undecanoyl-ACPNADP+ oxidoreductase, EC 1.1.1.100
   10-methyl-3-oxo-undecanoyl-ACP + H+ + NADPH <=> 10-methyl-3-hydroxy-undecanoyl-ACP + NADP+  (cytosol)
   Genes: CN70_RS05345

61. beta-ketoacyl-ACP synthase, EC 2.3.1.41
   Acetyl-ACP + H+ + Malonyl-[acyl-carrier protein] => acyl carrier protein + Acetoacetyl-ACP + CO2  (cytosol)
   Genes: CN70_RS05350 and CN70_RS05325

62. 3-oxoacyl-[acyl-carrier-protein] reductase (n-C4:0), EC 1.1.1.100
   Acetoacetyl-ACP + H+ + NADPH <=> (3R)-3-Hydroxyacyl-[acyl-carrier protein] + NADP+  (cytosol)
   Genes: CN70_RS05345

63. 3-hydroxyacyl-[acyl-carrier-protein] dehydratase (n-C4:0), EC 4.2.1.59
   (3R)-3-Hydroxyacyl-[acyl-carrier protein] => But-2-enoyl-[acyl-carrier protein] + H2O  (cytosol)

64. enoyl-[acyl-carrier-protein] reductase (NADH) (n-C4:0), EC 1.3.1.9
   But-2-enoyl-[acyl-carrier protein] + H+ + NADH => Butyryl-ACP (n-C4:0ACP) + NAD+  (cytosol)

65. 3-oxoacyl-[acyl-carrier-protein] synthase (n-C6:0), EC 2.3.1.41
   Butyryl-ACP (n-C4:0ACP) + H+ + Malonyl-[acyl-carrier protein] => 3-Oxohexanoyl-[acyl-carrier protein] + acyl carrier protein + CO2  (cytosol)
   Genes: CN70_RS05350 and CN70_RS05325

66. 3-oxoacyl-[acyl-carrier-protein] reductase (n-C6:0), EC 1.1.1.100
   3-Oxohexanoyl-[acyl-carrier protein] + H+ + NADPH <=> (R)-3-Hydroxyhexanoyl-[acyl-carrier protein] + NADP+  (cytosol)
   Genes: CN70_RS05345

67. 3-hydroxyacyl-[acyl-carrier-protein] dehydratase (n-C6:0), EC 4.2.1.59
   (R)-3-Hydroxyhexanoyl-[acyl-carrier protein] => H2O + trans-Hex-2-enoyl-[acyl-carrier protein]  (cytosol)

68. enoyl-[acyl-carrier-protein] reductase (NADH) (n-C6:0), EC 1.3.1.9
   H+ + NADH + trans-Hex-2-enoyl-[acyl-carrier protein] => Hexanoyl-ACP (n-C6:0ACP) + NAD+  (cytosol)

69. 3-oxoacyl-[acyl-carrier-protein] synthase (n-C8:0), EC 2.3.1.41
   H+ + Hexanoyl-ACP (n-C6:0ACP) + Malonyl-[acyl-carrier protein] => 3-Oxooctanoyl-[acyl-carrier protein] + acyl carrier protein + CO2  (cytosol)
   Genes: CN70_RS05325 and CN70_RS05350

70. 3-oxoacyl-[acyl-carrier-protein] reductase (n-C8:0), EC 1.1.1.100
   3-Oxooctanoyl-[acyl-carrier protein] + H+ + NADPH <=> (R)-3-Hydroxyoctanoyl-[acyl-carrier protein] + NADP+  (cytosol)
   Genes: CN70_RS05345

71. 3-hydroxyacyl-[acyl-carrier-protein] dehydratase (n-C8:0), EC 4.2.1.59
   (R)-3-Hydroxyoctanoyl-[acyl-carrier protein] => H2O + trans-Oct-2-enoyl-[acyl-carrier protein]  (cytosol)

72. enoyl-[acyl-carrier-protein] reductase (NADH) (n-C8:0), EC 1.3.1.9
   H+ + NADH + trans-Oct-2-enoyl-[acyl-carrier protein] => NAD+ + Octanoyl-ACP (n-C8:0ACP)  (cytosol)

73. 3-oxoacyl-[acyl-carrier-protein] synthase (n-C10:0), EC 2.3.1.41
   H+ + Malonyl-[acyl-carrier protein] + Octanoyl-ACP (n-C8:0ACP) => 3-Oxodecanoyl-[acyl-carrier protein] + acyl carrier protein + CO2  (cytosol)
   Genes: CN70_RS05350 and CN70_RS05325

74. 3-oxoacyl-[acyl-carrier-protein] reductase (n-C10:0), EC 1.1.1.100
   3-Oxodecanoyl-[acyl-carrier protein] + H+ + NADPH <=> (R)-3-Hydroxydecanoyl-[acyl-carrier protein] + NADP+  (cytosol)
   Genes: CN70_RS05345

75. 3-hydroxyacyl-[acyl-carrier-protein] dehydratase (n-C10:0), EC 4.2.1.59
   (R)-3-Hydroxydecanoyl-[acyl-carrier protein] => H2O + trans-Dec-2-enoyl-[acyl-carrier protein]  (cytosol)

76. enoyl-[acyl-carrier-protein] reductase (NADH) (n-C10:0), EC 1.3.1.9
   H+ + NADH + trans-Dec-2-enoyl-[acyl-carrier protein] => Decanoyl-ACP (n-C10:0ACP) + NAD+  (cytosol)

77. 3-oxoacyl-[acyl-carrier-protein] synthase (n-C12:0), EC 2.3.1.41
   Decanoyl-ACP (n-C10:0ACP) + H+ + Malonyl-[acyl-carrier protein] => 3-Oxododecanoyl-[acyl-carrier protein] + acyl carrier protein + CO2  (cytosol)
   Genes: CN70_RS05325 and CN70_RS05350

78. 3-oxoacyl-[acyl-carrier-protein] reductase (n-C12:0), EC 1.1.1.100
   3-Oxododecanoyl-[acyl-carrier protein] + H+ + NADPH <=> (R)-3-Hydroxydodecanoyl-[acyl-carrier protein] + NADP+  (cytosol)
   Genes: CN70_RS05345

79. 3-hydroxyacyl-[acyl-carrier-protein] dehydratase (n-C12:0), EC 4.2.1.59
   (R)-3-Hydroxydodecanoyl-[acyl-carrier protein] => H2O + trans-Dodec-2-enoyl-[acyl-carrier protein]  (cytosol)

80. enoyl-[acyl-carrier-protein] reductase (NADH) (n-C12:0), EC 1.3.1.9
   H+ + NADH + trans-Dodec-2-enoyl-[acyl-carrier protein] => Dodecanoyl-ACP (n-C12:0ACP) + NAD+  (cytosol)

81. 3-oxoacyl-[acyl-carrier-protein] synthase (n-C14:0), EC 2.3.1.41
   Dodecanoyl-ACP (n-C12:0ACP) + H+ + Malonyl-[acyl-carrier protein] => 3-Oxotetradecanoyl-[acyl-carrier protein] + acyl carrier protein + CO2  (cytosol)
   Genes: CN70_RS05350 and CN70_RS05325

82. 3-oxoacyl-[acyl-carrier-protein] reductase (n-C14:0), EC 1.1.1.100
   3-Oxotetradecanoyl-[acyl-carrier protein] + H+ + NADPH <=> (R)-3-Hydroxytetradecanoyl-[acyl-carrier protein] + NADP+  (cytosol)
   Genes: CN70_RS05345

83. 3-hydroxyacyl-[acyl-carrier-protein] dehydratase (n-C14:0), EC 4.2.1.59
   (R)-3-Hydroxytetradecanoyl-[acyl-carrier protein] => H2O + trans-Tetradec-2-enoyl-[acyl-carrier protein]  (cytosol)

84. enoyl-[acyl-carrier-protein] reductase (NADH) (n-C14:0), EC 1.3.1.9
   H+ + NADH + trans-Tetradec-2-enoyl-[acyl-carrier protein] => Myristoyl-ACP (n-C14:0ACP) + NAD+  (cytosol)

85. 3-oxoacyl-[acyl-carrier-protein] synthase (n-C16:0), EC 2.3.1.41
   H+ + Malonyl-[acyl-carrier protein] + Myristoyl-ACP (n-C14:0ACP) => 3-Oxohexadecanoyl-[acyl-carrier protein] + acyl carrier protein + CO2  (cytosol)
   Genes: CN70_RS05350 and CN70_RS05325

86. 3-oxoacyl-[acyl-carrier-protein] reductase (n-C16:0), EC 1.1.1.100
   3-Oxohexadecanoyl-[acyl-carrier protein] + H+ + NADPH <=> R-3-hydroxypalmitoyl-[acyl-carrier protein] + NADP+  (cytosol)
   Genes: CN70_RS05345

87. 3-hydroxyacyl-[acyl-carrier-protein] dehydratase (n-C16:0), EC 4.2.1.59
   R-3-hydroxypalmitoyl-[acyl-carrier protein] => H2O + trans-Hexadec-2-enoyl-[acyl-carrier protein]  (cytosol)

88. enoyl-[acyl-carrier-protein] reductase (NADH) (n-C16:0), EC 1.3.1.9
   H+ + NADH + trans-Hexadec-2-enoyl-[acyl-carrier protein] => NAD+ + Palmitoyl-ACP (n-C16:0ACP)  (cytosol)

89. 3-oxoacyl-[acyl-carrier-protein] synthase (n-C18:0), EC 2.3.1.41
   H+ + Malonyl-[acyl-carrier protein] + Palmitoyl-ACP (n-C16:0ACP) => 3-Oxooctadecanoyl-[acyl-carrier protein] + acyl carrier protein + CO2  (cytosol)
   Genes: CN70_RS05350 and CN70_RS05325

90. 3-oxoacyl-[acyl-carrier-protein] reductase (n-C18:0), EC 1.1.1.100
   3-Oxooctadecanoyl-[acyl-carrier protein] + H+ + NADPH <=> (R)-3-Hydroxyoctadecanoyl-[acyl-carrier protein] + NADP+  (cytosol)
   Genes: CN70_RS05345

91. 3-hydroxyacyl-[acyl-carrier-protein] dehydratase (n-C18:0), EC 4.2.1.59
   (R)-3-Hydroxyoctadecanoyl-[acyl-carrier protein] => H2O + trans-octadec-2-enoyl-[acyl-carrier protein]  (cytosol)

92. enoyl-[acyl-carrier-protein] reductase (NADH) (n-C18:0), EC 1.3.1.9
   H+ + NADH + trans-octadec-2-enoyl-[acyl-carrier protein] => NAD+ + Octadecanoyl-ACP (n-C18:0ACP)  (cytosol)

Subsystem: Fatty acid synthesis